One subsystem of AGORA2 Streptococcus pneumoniae SP19 BS75, a genome-scale metabolic model of Streptococcus pneumoniae SP19 BS75, version 2.01: 22 reactions and 14 genes.

1. dihydroxy-acid dehydratase (2,3-dihydroxy-3-methylbutanoate), EC 4.2.1.9
   (R)-2,3-Dihydroxy-3-methylbutanoate -> 3-methyl-2-oxobutanoate + H2O  (cytosol)
   Genes: 406562.5.1381.peg

2. 3-methyl-2-oxobutanoate synthase, EC 2.3.3.13, 4.1.3.12
   3-Carboxy-3-hydroxy-4-methylpentanoate + CoA + H+ <-> 3-methyl-2-oxobutanoate + Acetyl-CoA + H2O  (cytosol)
   Genes: 406562.5.1629.peg or 406562.5.1630.peg or 406562.5.1631.peg

3. Valine Transaminase, EC 2.6.1.42, 2.6.1.6
   2-Oxoglutarate + L-valine <-> 3-methyl-2-oxobutanoate + L-glutamate  (cytosol)
   Genes: 406562.5.163_18.peg

4. Isoleucine Transaminase, EC 2.6.1.42
   2-Oxoglutarate + L-isoleucine <-> 3-methyl-2-oxopentanoate + L-glutamate  (cytosol)
   Genes: 406562.5.163_18.peg

5. 2-oxoisovalerate dehydrogenase (acylating; 3-methyl-2-oxopentanoate), EC 1.2.1.25
   3-methyl-2-oxopentanoate + CoA + NAD+ -> 2-methylbutanoyl-CoA(4-) + CO2 + NADH  (cytosol)

6. Leucine Transaminase, EC 2.6.1.42, 2.6.1.6, 2.6.1.67
   2-Oxoglutarate + L-leucine <-> 4-methyl-2-oxopentanoate + L-glutamate  (cytosol)
   Genes: 406562.5.163_18.peg

7. 2-oxoisovalerate dehydrogenase (acylating; 4-methyl-2-oxopentaoate), EC 1.2.1.25
   4-methyl-2-oxopentanoate + CoA + NAD+ <-> CO2 + Isovaleryl-CoA + NADH  (cytosol)

8. (2R,3S)-3-methylmalate:NAD+ oxidoreductase
   D-erythro-3-Methylmalate + NAD+ -> 2-Oxobutanoate + CO2 + NADH  (cytosol)
   Genes: 406562.5.1627.peg or 406562.5.1628.peg

9. (S)-2-Aceto-2-hydroxybutanoate pyruvate-lyase (carboxylating), EC 2.2.1.6
   2-Oxobutanoate + Hydroxy ethyl Thiamin diphosphate <-> (S)-2-Aceto-2-hydroxybutanoate + Thiamine diphosphate  (cytosol)
   Genes: 406562.5.1551_6.peg or 406562.5.1552_7.peg

10. (S)-2-Aceto-2-hydroxybutanoate isomerase, EC 1.1.1.86, 5.4.99.3
   (S)-2-Aceto-2-hydroxybutanoate <-> (R)-3-Hydroxy-3-methyl-2-oxopentanoate  (cytosol)
   Genes: CGSSP19BS75_RS20420

11. (R)-2,3-Dihydroxy-3-methylpentanoate:NADP+ oxidoreductase, EC 1.1.1.86
   (R)-2,3-Dihydroxy-3-methylpentanoate + NADP+ <-> (R)-3-Hydroxy-3-methyl-2-oxopentanoate + H+ + NADPH  (cytosol)
   Genes: CGSSP19BS75_RS20420

12. ketol-acid reductoisomerase (2-Acetolactate), EC 1.1.1.86
   (S)-2-Aceto-2-hydroxybutanoate + H+ + NADPH <-> (R)-2,3-Dihydroxy-3-methylpentanoate + NADP+  (cytosol)
   Genes: 406562.5.1553.peg

13. Dihydroxy-acid dehydratase (2,3-dihydroxy-3-methylpentanoate), EC 4.2.1.9
   (R)-2,3-Dihydroxy-3-methylpentanoate -> 3-methyl-2-oxopentanoate + H2O  (cytosol)
   Genes: 406562.5.1381.peg

14. pyruvatethiamin diphosphate acetaldehydetransferase, EC 2.2.1.6
   H+ + Pyruvate + Thiamine diphosphate -> CO2 + Hydroxy ethyl Thiamin diphosphate  (cytosol)
   Genes: CGSSP19BS75_RS20410 and CGSSP19BS75_RS20415

15. 2-Acetolactate pyruvate-lyase (carboxylating), EC 2.2.1.6
   (S)-2-Acetolactate + Thiamine diphosphate <-> Hydroxy ethyl Thiamin diphosphate + Pyruvate  (cytosol)
   Genes: 406562.5.1551_6.peg or 406562.5.1552_7.peg

16. 3-isopropylmalate dehydrogenase (EC 1.1.1.85)
   3-Carboxy-2-hydroxy-4-methylpentanoate + NAD+ <-> 3-Carboxy-4-methyl-2-oxopentanoate + H+ + NADH  (cytosol)
   Genes: 406562.5.1627.peg or 406562.5.1628.peg

17. 2-Oxo-4-methyl-3-carboxypentanoate decarboxylation, EC 1.1.1.85
   3-Carboxy-4-methyl-2-oxopentanoate + H+ -> 4-methyl-2-oxopentanoate + CO2  (cytosol)

18. 3-isopropylmalate dehydratase, EC 4.2.1.33
   3-Carboxy-2-hydroxy-4-methylpentanoate <-> 2-Isopropylmaleate + H2O  (cytosol)
   Genes: 406562.5.1625_16.peg

19. 2-isopropylmalate hydratase, EC 4.2.1.33
   2-Isopropylmaleate + H2O <-> 3-Carboxy-3-hydroxy-4-methylpentanoate  (cytosol)
   Genes: 406562.5.1625_16.peg

20. ketol-acid reductoisomerase (2,3-dihydroxy-3-methylbutanoate), EC 1.1.1.86
   (R)-2,3-Dihydroxy-3-methylbutanoate + NADP+ <-> (S)-2-Acetolactate + H+ + NADPH  (cytosol)
   Genes: 406562.5.1553.peg

21. (S)-2-Acetolactate isomerase, EC 5.4.99.3, 1.1.1.86
   (S)-2-Acetolactate <-> 2-Oxo-3-hydroxyisovalerate  (cytosol)
   Genes: 406562.5.1553.peg

22. ketol-acid reductoisomerase (2,3-dihydroxy-3-methylbutanoate), EC 1.1.1.86
   (R)-2,3-Dihydroxy-3-methylbutanoate + NADP+ <-> 2-Oxo-3-hydroxyisovalerate + H+ + NADPH  (cytosol)
   Genes: 406562.5.1553.peg

Genes: CGSSP19BS75_RS20420, 406562.5.1629.peg, 406562.5.1630.peg, 406562.5.1631.peg, 406562.5.1551_6.peg, 406562.5.1552_7.peg, CGSSP19BS75_RS20410, CGSSP19BS75_RS20415, 406562.5.1553.peg, 406562.5.1381.peg, 406562.5.163_18.peg, 406562.5.1627.peg, 406562.5.1628.peg, 406562.5.1625_16.peg

Subsystem: Valine, leucine, and isoleucine metabolism